less thanigreater thanmyoless than/igreater than-inositol biosynthesis in an organism or community that the file does not name
Subsystem of Model Exported from COBRA Toolbox (emilpaulitz/PCM), a genome-scale metabolic model of an organism or community that the file does not name. It holds 4 reactions and 14 genes.

1. MYO-INOSITOL-1-PHOSPHATE-SYNTHASE-RXN:myo-inositol-1-phosphate synthase (MYO_INOSITOL_1_PHOSPHATE_SYNTHASE_RXN_c1), EC 5.5.1.4
   GLC-6-P => 1-L-MYO-INOSITOL-1-P  (light_Cytoplasm)
   Genes: COBRAProtein521 [SOLYC04G050810.1] or COBRAProtein525 [SOLYC05G051850.2] or COBRAProtein522 [SOLYC04G050820.1] or COBRAProtein523 [SOLYC04G050860.1] or COBRAProtein524 [SOLYC04G054740.2]

2. MYO-INOSITOL-1OR-4-MONOPHOSPHATASE-RXN:Myo-inositol-1(or 4)-monophosphatase (MYO_INOSITOL_1OR_4_MONOPHOSPHATASE_RXN_c1), EC 3.1.3.25
   0.3 H+ + H2O + 1-L-MYO-INOSITOL-1-P => MYO-INOSITOL + 0.7 Pi + 0.3 aPi  (light_Cytoplasm)
   Genes: COBRAProtein837 [SOLYC04G014800.2] or COBRAProtein839 [SOLYC11G012410.1] or COBRAProtein833 [SOLYC02G069010.2] or COBRAProtein832 [SOLYC01G109930.2] or COBRAProtein835 [SOLYC02G079270.2] or COBRAProtein836 [SOLYC03G044890.1] or COBRAProtein838 [SOLYC05G056490.2] or COBRAProtein831 [SOLYC01G097780.1] or COBRAProtein834 [SOLYC02G079250.2]

3. MYO-INOSITOL-1-PHOSPHATE-SYNTHASE-RXN:myo-inositol-1-phosphate synthase (MYO_INOSITOL_1_PHOSPHATE_SYNTHASE_RXN_c2), EC 5.5.1.4
   GLC-6-P => 1-L-MYO-INOSITOL-1-P  (dark_Cytoplasm)
   Genes: COBRAProtein521 [SOLYC04G050810.1] or COBRAProtein525 [SOLYC05G051850.2] or COBRAProtein522 [SOLYC04G050820.1] or COBRAProtein523 [SOLYC04G050860.1] or COBRAProtein524 [SOLYC04G054740.2]

4. MYO-INOSITOL-1OR-4-MONOPHOSPHATASE-RXN:Myo-inositol-1(or 4)-monophosphatase (MYO_INOSITOL_1OR_4_MONOPHOSPHATASE_RXN_c2), EC 3.1.3.25
   0.3 H+ + H2O + 1-L-MYO-INOSITOL-1-P => MYO-INOSITOL + 0.7 Pi + 0.3 aPi  (dark_Cytoplasm)
   Genes: COBRAProtein837 [SOLYC04G014800.2] or COBRAProtein839 [SOLYC11G012410.1] or COBRAProtein833 [SOLYC02G069010.2] or COBRAProtein832 [SOLYC01G109930.2] or COBRAProtein835 [SOLYC02G079270.2] or COBRAProtein836 [SOLYC03G044890.1] or COBRAProtein838 [SOLYC05G056490.2] or COBRAProtein831 [SOLYC01G097780.1] or COBRAProtein834 [SOLYC02G079250.2]

Genes: COBRAProtein521, COBRAProtein525, COBRAProtein522, COBRAProtein523, COBRAProtein524, COBRAProtein837, COBRAProtein839, COBRAProtein833, COBRAProtein832, COBRAProtein835, COBRAProtein836, COBRAProtein838, COBRAProtein831, COBRAProtein834